Cardiolipin Biosynthesis CL(22:6(4Z,7Z,10Z,13Z,16Z,19Z)/22:6(4Z,7Z,10Z,13Z,16Z,19Z)/16:0/14:0) (SMP0287902)

Organism: Homo sapiens
Category: Metabolite Pathway / Metabolic

Summary
Cardiolipin (CL) is an important component of the inner mitochondrial membrane where it constitutes about 20% of the total lipid composition. It is essential for the optimal function of numerous enzymes that are involved in mitochondrial energy metabolism (Wikipedia). Cardiolipin biosynthesis occurs mainly in the mitochondria, but there also exists an alternative synthesis route for CDP-diacylglycerol that takes place in the endoplasmic reticulum. This second route may supplement this pathway. All membrane-localized enzymes are coloured dark green in the image. First, dihydroxyacetone phosphate (or glycerone phosphate) from glycolysis is used by the cytosolic enzyme glycerol-3-phosphate dehydrogenase [NAD(+)] to synthesize sn-glycerol 3-phosphate. Second, the mitochondrial outer membrane enzyme glycerol-3-phosphate acyltransferase esterifies an acyl-group to the sn-1 position of sn-glycerol 3-phosphate to form 1-acyl-sn-glycerol 3-phosphate (lysophosphatidic acid or LPA). Third, the enzyme 1-acyl-sn-glycerol-3-phosphate acyltransferase converts LPA into phosphatidic acid (PA or 1,2-diacyl-sn-glycerol 3-phosphate) by esterifying an acyl-group to the sn-2 position of the glycerol backbone. PA is then transferred to the inner mitochondrial membrane to continue cardiolipin synthesis. Fourth, magnesium-dependent phosphatidate cytidylyltransferase catalyzes the conversion of PA into CDP-diacylglycerol. Fifth, CDP-diacylglycerol--glycerol-3-phosphate 3-phosphatidyltransferase synthesizes phosphatidylglycerophosphate (PGP). Sixth, phosphatidylglycerophosphatase and protein-tyrosine phosphatase dephosphorylates PGP to form phosphatidylglycerol (PG). Last, cardiolipin synthase catalyzes the synthesis of cardiolipin by transferring a phosphatidyl group from a second CDP-diacylglycerol to PG. It requires a divalent metal cation cofactor.

Proteins
Glycerol-3-phosphate dehydrogenase [NAD(+)], cytoplasmic (GPD1, P21695); 1-Acyl-sn-glycerol-3-phosphate acyltransferase epsilon (AGPAT5, Q9NUQ2); Phosphatidate cytidylyltransferase 2 (CDS2, O95674); CDP-diacylglycerol--glycerol-3-phosphate 3-phosphatidyltransferase, mitochondrial (PGS1, Q32NB8); Phosphatidylglycerophosphatase and protein-tyrosine phosphatase 1 (PTPMT1, Q8WUK0); Cardiolipin synthase (CRLS1, Q9UJA2); Glycerol-3-phosphate acyltransferase

Genes in the diagram
GPAM

Metabolites
CDP-DG(16:0/14:0); CDP-DG(22:6(4Z,7Z,10Z,13Z,16Z,19Z)/22:6(4Z,7Z,10Z,13Z,16Z,19Z)); Coenzyme A; Cytidine monophosphate; Cytidine triphosphate; Dihydroxyacetone phosphate; Docosahexaenoyl-CoA; Glycerol 3-phosphate; Hydrogen Ion; LysoPA(22:6(4Z,7Z,10Z,13Z,16Z,19Z)/0:0); NAD; NADH; PA(22:6(4Z,7Z,10Z,13Z,16Z,19Z)/22:6(4Z,7Z,10Z,13Z,16Z,19Z)); PG(16:0/16:0); PGP(22:6(4Z,7Z,10Z,13Z,16Z,19Z)/22:6(4Z,7Z,10Z,13Z,16Z,19Z)); Phosphate; Pyrophosphate; Water

Reactions among these elements
1. Dihydroxyacetone phosphate + NADH => Glycerol 3-phosphate + NAD; catalysed by Glycerol-3-phosphate dehydrogenase [NAD(+)], cytoplasmic (GPD1)
2. Docosahexaenoyl-CoA + Glycerol 3-phosphate => Coenzyme A + LysoPA(22:6(4Z,7Z,10Z,13Z,16Z,19Z)/0:0); catalysed by Glycerol-3-phosphate acyltransferase (GPAM)
3. LysoPA(22:6(4Z,7Z,10Z,13Z,16Z,19Z)/0:0) + Docosahexaenoyl-CoA => PA(22:6(4Z,7Z,10Z,13Z,16Z,19Z)/22:6(4Z,7Z,10Z,13Z,16Z,19Z)) + Coenzyme A; catalysed by 1-Acyl-sn-glycerol-3-phosphate acyltransferase epsilon (AGPAT5)
4. Cytidine triphosphate + PA(22:6(4Z,7Z,10Z,13Z,16Z,19Z)/22:6(4Z,7Z,10Z,13Z,16Z,19Z)) => Pyrophosphate + CDP-DG(22:6(4Z,7Z,10Z,13Z,16Z,19Z)/22:6(4Z,7Z,10Z,13Z,16Z,19Z)); catalysed by Phosphatidate cytidylyltransferase 2 (CDS2)
5. CDP-DG(22:6(4Z,7Z,10Z,13Z,16Z,19Z)/22:6(4Z,7Z,10Z,13Z,16Z,19Z)) + Glycerol 3-phosphate => PGP(22:6(4Z,7Z,10Z,13Z,16Z,19Z)/22:6(4Z,7Z,10Z,13Z,16Z,19Z)) + Cytidine monophosphate; catalysed by CDP-diacylglycerol--glycerol-3-phosphate 3-phosphatidyltransferase, mitochondrial (PGS1)

References
PMID 16678169, PMID 21173190, PMID 22409430, PMID 16460752, PMID 24549054, PMID 7772607, PMID 14702039, PMID 17974005